Membrane Metabolism in an organism or community that the file does not name
Subsystem of modelFixedFinal (cristalzucsd/RhodopseudomonasPalustris), a genome-scale metabolic model of an organism or community that the file does not name. It holds 5 reactions and 2 genes.
The model file names no subsystems; reactions are grouped by the subsystem or pathway that their identifiers have in BiGG, VMH, KEGG or MetaCyc, so a group may be only a fragment of its pathway.

1. FASm220
   3 H+ + 2 NADPH + (S)-Methylmalonyl-CoA + Arachidic acid → CoA + CO2 + H2O + 2 NADP+ + Methyl behenic acid  (unknownCompartment4)
   Genes: RPE_RS21985

2. FASm240
   3 H+ + 2 NADPH + (S)-Methylmalonyl-CoA + Methyl behenic acid → CoA + CO2 + H2O + 2 NADP+ + Dimethyl lignoceric acid  (unknownCompartment4)
   Genes: RPE_RS21985

3. FASm260
   3 H+ + 2 NADPH + (S)-Methylmalonyl-CoA + Dimethyl lignoceric acid → CoA + CO2 + H2O + 2 NADP+ + Tri-methyl hexacosanoate  (unknownCompartment4)
   Genes: RPE_RS21985

4. FASm280
   3 H+ + 2 NADPH + (S)-Methylmalonyl-CoA + Tri-methyl hexacosanoate → CoA + CO2 + H2O + 2 NADP+ + Tetra-methyl octacosanoate  (unknownCompartment4)
   Genes: RPE_RS21985

5. PREPHACPH
   H2O + Phthiocerol precursor bound ACP → Acyl carrier protein + H+ + Phthiocerol precursor  (unknownCompartment4)
   Genes: RPE_RS08115